Riboflavin metabolism in Psychrobacter cryohalolentis
Subsystem of Psychrobacter_cryohalolentis_S28_bc23_testmultiplegenomes (TheMEMOLab/SalmonMicrobialGenomeAtlas_SMGA), a genome-scale metabolic model of Psychrobacter cryohalolentis. It holds 9 reactions and 6 genes.
The model file names no subsystems; reactions are grouped by the subsystem or pathway that their identifiers have in BiGG, VMH, KEGG or MetaCyc, so a group may be only a fragment of its pathway.

1. GTP 7 8 8 9 dihydrolase diphosphate forming (R_rxn00300), EC 3.5.4.25
   3 H2O + GTP => 3 H+ + Diphosphate + Formate + 2 5 Diamino 6 hydroxy 4 5 phosphoribosylamino pyrimidine  (cytosol)
   Genes: Psychrobacter_cryohalolentis_S28_bc23__testmultiplegenomes.RAST.CDS.266 or Psychrobacter_cryohalolentis_S28_bc23__testmultiplegenomes.RAST.CDS.105

2. 2 5 Diamino 6 hydroxy 4 5 phosphoribosylamino pyrimidine 2 aminohydrolase (R_rxn02475), EC 3.5.4.26
   H2O + H+ + 2 5 Diamino 6 hydroxy 4 5 phosphoribosylamino pyrimidine => Ammonium + 5-Amino-6-(5'-phosphoribosylamino)uracil  (cytosol)
   Genes: Psychrobacter_cryohalolentis_S28_bc23__testmultiplegenomes.RAST.CDS.2640

3. 5 amino 6 5 phosphoribitylaminouracil NADP plus 1 oxidoreductase (R_rxn02474), EC 1.1.1.193
   NADP+ + 5-Amino-6-(5'-phosphoribitylamino)uracil <=> H+ + NADPH + 5-Amino-6-(5'-phosphoribosylamino)uracil  (cytosol)
   Genes: Psychrobacter_cryohalolentis_S28_bc23__testmultiplegenomes.RAST.CDS.2640

4. D ribulose 5 phosphate formate lyase L 3 4 dihydroxybutan 2 one 4 phosphate forming (R_rxn05040), EC 4.1.99.12
   D-Ribulose 5-phosphate => H+ + Formate + 3,4-dihydroxy-2-butanone 4-phosphate  (cytosol)
   Genes: Psychrobacter_cryohalolentis_S28_bc23__testmultiplegenomes.RAST.CDS.105

5. 5 amino 6 D ribitylaminouracil butanedionetransferase (R_rxn03080), EC 2.5.1.78
   4-(1-D-Ribitylamino)-5-aminouracil + 3,4-dihydroxy-2-butanone 4-phosphate => 2 H2O + H+ + Phosphate + 6,7-Dimethyl-8-(1-D-ribityl)lumazine  (cytosol)
   Genes: Psychrobacter_cryohalolentis_S28_bc23__testmultiplegenomes.RAST.CDS.2562

6. 6 7 Dimethyl 8 1 D ribityllumazine 6 7 dimethyl 8 1 D ribityllumazine 2 3 butanediyltransferase (R_rxn00048), EC 2.5.1.9
   H+ + 2 6,7-Dimethyl-8-(1-D-ribityl)lumazine => Riboflavin + 4-(1-D-Ribitylamino)-5-aminouracil  (cytosol)
   Genes: Psychrobacter_cryohalolentis_S28_bc23__testmultiplegenomes.RAST.CDS.2639

7. ATP riboflavin 5 phosphotransferase (R_rxn00392), EC 2.7.1.26
   ATP + Riboflavin <=> H+ + ADP + FMN  (cytosol)
   Genes: Psychrobacter_cryohalolentis_S28_bc23__testmultiplegenomes.RAST.CDS.2211

8. ATP FMN adenylyltransferase (R_rxn00122), EC 2.7.7.2
   ATP + FMN => Diphosphate + FAD  (cytosol)
   Genes: Psychrobacter_cryohalolentis_S28_bc23__testmultiplegenomes.RAST.CDS.2211

9. 2 5 diamino 6 ribitylamino 43H pyrimidinone 5 phosphate deaminase (R_rxn10506), EC 3.5.4.-
   H2O + H+ + 2,5-diamino-6-ribitylamino-4(3H)-pyrimidinone 5'-phosphate => Ammonium + 5-Amino-6-(5'-phosphoribitylamino)uracil  (cytosol)
   Genes: Psychrobacter_cryohalolentis_S28_bc23__testmultiplegenomes.RAST.CDS.2640

Genes: Psychrobacter_cryohalolentis_S28_bc23__testmultiplegenomes.RAST.CDS.2639, Psychrobacter_cryohalolentis_S28_bc23__testmultiplegenomes.RAST.CDS.2211, Psychrobacter_cryohalolentis_S28_bc23__testmultiplegenomes.RAST.CDS.266, Psychrobacter_cryohalolentis_S28_bc23__testmultiplegenomes.RAST.CDS.105, Psychrobacter_cryohalolentis_S28_bc23__testmultiplegenomes.RAST.CDS.2640, Psychrobacter_cryohalolentis_S28_bc23__testmultiplegenomes.RAST.CDS.2562